Histidine metabolism in [Clostridium] sp. CAG:780 (metagenomic species pangenome msp_1054)
Subsystem of Gut microbiome atlas model msp_1054, a genome-scale metabolic model of [Clostridium] sp. CAG:780 (metagenomic species pangenome msp_1054). It holds 4 reactions.
The model file names no subsystems; reactions are grouped by the subsystem or pathway that their identifiers have in BiGG, VMH, KEGG or MetaCyc, so a group may be only a fragment of its pathway.

- H2O + L-histidinol-phosphate -> Phosphate + H+ + L-Histidinol in the cytosol. L-Histidinol-phosphate phosphohydrolase (EC 3.1.3.15), no gene assigned.
- 2-Oxoglutarate + L-histidinol-phosphate <-> L-Glutamate + imidazole acetol-phosphate in the cytosol. 5-Amino-2-oxopentanoate:2-oxoglutarate aminotransferase (EC 2.6.1.9), no gene assigned.
- phosphoribosylformiminoaicar-phosphate <-> phosphoribulosylformimino-AICAR-phosphate in the cytosol. N-(5'-Phospho-D-ribosylformimino)-5-amino-1- (EC 5.3.1.16), no gene assigned.
- L-Glutamine + phosphoribulosylformimino-AICAR-phosphate -> L-Glutamate + H+ + D-erythro-imidazol-glycerol-phosphate + AICAR in the cytosol. Imidazole-glycerol-3-phosphate synthase (EC 2.4.2.-, 4.1.3.-, 4.3.2.10), no gene assigned.